Path2Models BMID000000142230: Valine, leucine and isoleucine biosynthesis
Organism: Sinorhizobium meliloti (strain BL225C)
24 reactions and 21 genes.
The model assigns no subsystems; reactions are grouped by the KEGG pathway of their KEGG reaction, so a group may be only a fragment of its pathway. Arrows are two-way because the pipeline did not curate directions.

- H2O + citraconate(2-) ⇌ D-erythro-3-methylmalate(2-) in the intracellular. R03898 (EC 4.2.1.35), encoded by SinmeB_2948 or SinmeB_2976.
- NADH(2-) + CO(2) + 2-oxobutanoate ⇌ D-erythro-3-methylmalate(2-) + NAD(+) in the intracellular. (2R,3S)-3-methylmalate:NAD+ oxidoreductase (EC 1.1.1.85, 1.1.1.n5), encoded by SinmeB_3077.
- H(+) + NADH(2-) + (2S)-2-isopropyl-3-oxosuccinate(2-) ⇌ NAD(+) + (2R,3S)-3-isopropylmalate(2-) in the intracellular. 3-Isopropylmalate:NAD+ oxidoreductase (EC 1.1.1.85), encoded by SinmeB_3077.
- (2R,3S)-3-isopropylmalate(2-) ⇌ 2-isopropylmaleate(2-) + H2O in the intracellular. 3-Isopropylmalate hydro-lyase (EC 4.2.1.33), encoded by SinmeB_2948 or SinmeB_2976.
- (2S)-2-isopropylmalate(2-) ⇌ 2-isopropylmaleate(2-) + H2O in the intracellular. 2-Isopropylmalate hydro-lyase (EC 4.2.1.33), encoded by SinmeB_2948 or SinmeB_2976.
- H(+) + NADH(2-) + NH4(+) + 4-methyl-2-oxopentanoate ⇌ L-leucine zwitterion + H2O + NAD(+) in the intracellular. L-leucine:NAD+ oxidoreductase (deaminating) (EC 1.4.1.9), encoded by SinmeB_0585 or SinmeB_3325.
- 4-methyl-2-oxopentanoate + L-glutamate ⇌ L-leucine zwitterion + 2-oxoglutarate in the intracellular. L-Leucine:2-oxoglutarate aminotransferase (EC 2.6.1.42, 2.6.1.6, 2.6.1.67), encoded by SinmeB_0585 or SinmeB_3325.
- 3-methyl-2-oxobutanoate + L-glutamate ⇌ L-valine zwitterion + 2-oxoglutarate in the intracellular. L-Valine:2-oxoglutarate aminotransferase (EC 2.6.1.42, 2.6.1.6), encoded by SinmeB_0585 or SinmeB_3325.
- 2-oxoglutarate + L-isoleucine zwitterion ⇌ (S)-3-methyl-2-oxovalerate + L-glutamate in the intracellular. L-Isoleucine:2-oxoglutarate aminotransferase (EC 2.6.1.42, 2.6.1.67), encoded by SinmeB_0585 or SinmeB_3325.
- H2O + (S)-3-methyl-2-oxovalerate ⇌ (2R,3R)-2,3-dihydroxy-3-methylpentanoate in the intracellular. (R)-2,3-Dihydroxy-3-methylpentanoate hydro-lyase (EC 4.2.1.9), encoded by SinmeB_0434 or SinmeB_2657 or SinmeB_3214 or SinmeB_3487 or SinmeB_4550 or SinmeB_5531.
- H(+) + (R)-3-hydroxy-3-methyl-2-oxopentanoate + NADPH ⇌ (2R,3R)-2,3-dihydroxy-3-methylpentanoate + NADP(+) in the intracellular. (R)-2,3-Dihydroxy-3-methylpentanoate:NADP+ oxidoreductase (isomerizing) (EC 1.1.1.86), encoded by SinmeB_1889.
- H(+) + 3-hydroxy-3-methyl-2-oxobutanoate + NADPH ⇌ NADP(+) + 2,3-dihydroxy-3-methylbutanoate in the intracellular. (R)-2,3-Dihydroxy-3-methylbutanoate:NADP+ oxidoreductase (isomerizing) (EC 1.1.1.86), encoded by SinmeB_1889.
- 2,3-dihydroxy-3-methylbutanoate ⇌ H2O + 3-methyl-2-oxobutanoate in the intracellular. 2,3-Dihydroxy-3-methylbutanoate hydro-lyase (EC 4.2.1.9), encoded by SinmeB_0434 or SinmeB_2657 or SinmeB_3214 or SinmeB_3487 or SinmeB_4550 or SinmeB_5531.
- H2O + acetyl-CoA(4-) + 3-methyl-2-oxobutanoate ⇌ H(+) + CoA + (2S)-2-isopropylmalate(2-) in the intracellular. acetyl-CoA:3-methyl-2-oxobutanoate C-acetyltransferase (thioester-hydrolysing, carboxymethyl-forming) (EC 2.3.3.13, 4.1.3.12), encoded by SinmeB_0740 or SinmeB_2207.
- 3-methyl-2-oxobutanoate + L-alanine zwitterion ⇌ L-valine zwitterion + pyruvate in the intracellular. L-Valine:pyruvate aminotransferase (EC 2.6.1.66), encoded by SinmeB_0585 or SinmeB_3325.
- H(+) + 2-oxobutanoate + pyruvate ⇌ (S)-2-hydroxy-2-ethyl-3-oxobutanoate + CO(2) in the intracellular. pyruvate:2-oxobutanoate acetaldehydetransferase (decarboxylating) (EC 2.2.1.6, 4.1.3.18), encoded by SinmeB_0187 or SinmeB_1934 or SinmeB_1935 or SinmeB_2029 or SinmeB_5579.
- (S)-2-hydroxy-2-ethyl-3-oxobutanoate ⇌ (R)-3-hydroxy-3-methyl-2-oxopentanoate in the intracellular. (S)-2-Aceto-2-hydroxybutanoate:NADP+ oxidoreductase (isomerizing) (EC 1.1.1.86, 5.4.99.3), encoded by SinmeB_1889.
- H(+) + 2 pyruvate ⇌ CO(2) + 2-acetyllactate in the intracellular. pyruvate:pyruvate acetaldehydetransferase (decarboxylating) (EC 2.2.1.6, 4.1.3.18), encoded by SinmeB_0187 or SinmeB_1934 or SinmeB_1935 or SinmeB_2029 or SinmeB_5579.
- 3-hydroxy-3-methyl-2-oxobutanoate ⇌ 2-acetyllactate in the intracellular. 2-Acetolactate methylmutase (EC 1.1.1.86, 5.4.99.3), encoded by SinmeB_1889.
- H(+) + (2S)-2-isopropyl-3-oxosuccinate(2-) ⇌ CO(2) + 4-methyl-2-oxopentanoate in the intracellular. R01652 (EC 1.1.1.85), encoded by SinmeB_3077.
- H(+) + NADH(2-) + NH4(+) + 3-methyl-2-oxobutanoate ⇌ L-valine zwitterion + H2O + NAD(+) in the intracellular. L-Valine:NAD+ oxidoreductase(deaminating) (EC 1.4.1.23, 1.4.1.9), encoded by SinmeB_0585 or SinmeB_3325.
- H2O + L-isoleucine zwitterion + NAD(+) ⇌ H(+) + NADH(2-) + NH4(+) + (S)-3-methyl-2-oxovalerate in the intracellular. L-Isoleucine:NAD+ oxidoreductase(deaminating) (EC 1.4.1.9), encoded by SinmeB_0585 or SinmeB_3325.
- NH4(+) + 2-oxobutanoate ⇌ L-threonine zwitterion in the intracellular. L-threonine ammonia-lyase (2-oxobutanoate-forming) (EC 4.3.1.19), encoded by SinmeB_1371 or SinmeB_4244.
- H2O + citraconate(2-) ⇌ D-citramalate(2-) in the intracellular. (R)-2-Methylmalate hydro-lyase (EC 4.2.1.35), encoded by SinmeB_2948 or SinmeB_2976.